Citrate cycle (TCA cycle) in Providencia alcalifaciens
Subsystem of 126385.6 (emmamglass/ProbioticsAndWomensHealth), a genome-scale metabolic model of Providencia alcalifaciens. It holds 12 reactions and 25 genes.
The model file names no subsystems; reactions are grouped by the subsystem or pathway that their identifiers have in BiGG, VMH, KEGG or MetaCyc, so a group may be only a fragment of its pathway.
Gene identifiers with a prefix, such as pala:CO695_14455, appear to be sequence matches in KEGG and can belong to other species.

1. Fumarate Hydratase (rxn33856_c), EC 4.2.1.2
   L-Malate <-> Fumarate + H2O  (cytosol)
   Genes: pala:CO695_14455 or pala:CO695_06605 or pala:CO695_06780

2. Complex_II (rxn30643_c), EC 1.3.5.1
   Succinate + Q <-> QH2 + Fumarate  (cytosol)
   Genes: lhk:LHK_02418 or pala:CO695_07185 or pala:CO695_07180 or pala:CO695_07190 or pala:CO695_18515 or pala:CO695_07195 or pala:CO695_18520 or lpx:ASU28_14005 or pala:CO695_18525 or pala:CO695_18510

3. Succinate Thiokinase (rxn28991_c), EC 6.2.1.5
   ATP + CoA + Succinate <-> Succinyl-CoA + ADP + Phosphate  (cytosol)
   Genes: ffo:FFONT_0364 or pala:CO695_18495 or pala:CO695_18490

4. 2-oxoacid dehydrogenase family protein (rxn31235_c), EC 2.3.1.61
   Succinyl-CoA + Dihydrolipoamide-E <-> S-Succinyldihydrolipoamide-E + CoA  (cytosol)
   Genes: pala:CO695_18500

5. 2-oxoglutarate dehydrogenase E1 component, putative / oxoglutarate decarboxylase, putative / alpha-ketoglutaric dehydrogenase, putative (rxn31243_c), EC 1.2.4.2
   Enzyme N6-(lipoyl)lysine + 3-Carboxy-1-hydroxypropyl-ThPP <-> S-Succinyldihydrolipoamide-E + TPP  (cytosol)
   Genes: pala:CO695_18505

6. 2-Oxoglutarate Dehydrogenase E1 Component, Putative / Oxoglutarate Decarboxylase, Putative / Alpha-Ketoglutaric Dehydrogenase, Putative (rxn31217_c), EC 1.2.4.2
   2-Oxoglutarate + TPP + H+ -> 3-Carboxy-1-hydroxypropyl-ThPP + CO2  (cytosol)
   Genes: pala:CO695_18505

7. Malate Dehydrogenase (Nad) (rxn34245_c), EC 1.1.1.299, 1.1.1.37
   NAD + L-Malate <-> NADH + Oxaloacetate + H+  (cytosol)
   Genes: pala:CO695_06180

8. Citrate Synthase (rxn34204_c), EC 2.3.3.1, 2.3.3.16, 2.3.3.3
   H2O + Acetyl-CoA + Oxaloacetate -> CoA + H+ + Citrate  (cytosol)
   Genes: pala:CO695_18530

9. Aconitate Hydratase (rxn33231_c), EC 4.2.1.3, 4.2.1.4
   Citrate <-> H2O + cis-Aconitate  (cytosol)
   Genes: hyf:DTO96_101282 or pala:CO695_14335 or pala:CO695_10110

10. Aconitate Hydratase, Cytoplasmic, Putative / Citrate Hydro-Lyase/Aconitase, Putative (rxn34304_c), EC 4.2.1.3
   cis-Aconitate + H2O <-> Isocitrate  (cytosol)
   Genes: hyf:DTO96_101282 or pala:CO695_14335 or pala:CO695_10110

11. Isocitrate:Nadp+ Oxidoreductase (rxn32171_c), EC 1.1.1.42
   NADP + Isocitrate <-> NADPH + H+ + Oxalosuccinate  (cytosol)
   Genes: sof:NCTC11214_04787 or pala:CO695_12790

12. IDH (ambiguous) (rxn25051_c), EC 1.1.1.42, 4.1.1.-
   Oxalosuccinate + H+ -> CO2 + 2-Oxoglutarate  (cytosol)
   Genes: sof:NCTC11214_04787 or pala:CO695_12790

Genes: pala:CO695_14455, pala:CO695_06605, pala:CO695_06780, lhk:LHK_02418, pala:CO695_07185, pala:CO695_07180, pala:CO695_07190, pala:CO695_18515, pala:CO695_07195, pala:CO695_18520, lpx:ASU28_14005, pala:CO695_18525, pala:CO695_18510, ffo:FFONT_0364, pala:CO695_18495, pala:CO695_18490, hyf:DTO96_101282, pala:CO695_14335, pala:CO695_10110, pala:CO695_18505, sof:NCTC11214_04787, pala:CO695_12790, pala:CO695_06180, pala:CO695_18530, pala:CO695_18500